One subsystem of combined_model_with_databases_subs (diCenzo-Lab/011_2023_Soybean_FBA), a genome-scale metabolic model of an organism or community that the file does not name: 3 reactions and 31 genes.

1. Shoot R GLUCOSE-6-PHOSPHATE-1-EPIMERASE-RXN c
   Shoot_MNXM215 <-> Shoot_MNXM508  (cytosol)
   Genes: Shoot_GN7V-64688 or Shoot_GN7V-64791 or Shoot_GN7V-65614 or Shoot_GN7V-42137 or Shoot_GN7V-42636 or Shoot_GN7V-43451 or Shoot_GN7V-43818 or Shoot_GN7V-48477 or Shoot_GN7V-51142 or Shoot_GN7V-53247 or Shoot_GN7V-54964 or Shoot_GN7V-55315 or Shoot_GN7V-56609 or Shoot_GN7V-57634 or Shoot_GN7V-62995
   Rhea 16249; KEGG R02739

2. Root R GLUCOSE-6-PHOSPHATE-1-EPIMERASE-RXN c
   Root_MNXM215 <-> Root_MNXM508  (cytosol)
   Genes: Root_GN7V-64688 or Root_GN7V-64791 or Root_GN7V-65614 or Root_GN7V-42137 or Root_GN7V-42636 or Root_GN7V-43451 or Root_GN7V-43818 or Root_GN7V-48477 or Root_GN7V-51142 or Root_GN7V-53247 or Root_GN7V-54964 or Root_GN7V-55315 or Root_GN7V-56609 or Root_GN7V-57634 or Root_GN7V-62995
   Rhea 16249; KEGG R02739

3. Nodule R GLUCOSE-6-PHOSPHATE-1-EPIMERASE-RXN c
   Nodule_MNXM215 <-> Nodule_MNXM508  (cytosol)
   Genes: Nodule_GN7V-57634
   Rhea 16249; KEGG R02739

Genes: Shoot_GN7V-64688, Shoot_GN7V-64791, Shoot_GN7V-65614, Shoot_GN7V-42137, Shoot_GN7V-42636, Shoot_GN7V-43451, Shoot_GN7V-43818, Shoot_GN7V-48477, Shoot_GN7V-51142, Shoot_GN7V-53247, Shoot_GN7V-54964, Shoot_GN7V-55315, Shoot_GN7V-56609, Shoot_GN7V-57634, Shoot_GN7V-62995, Root_GN7V-64688, Root_GN7V-64791, Root_GN7V-65614, Root_GN7V-42137, Root_GN7V-42636, Root_GN7V-43451, Root_GN7V-43818, Root_GN7V-48477, Root_GN7V-51142, Root_GN7V-53247, Root_GN7V-54964, Root_GN7V-55315, Root_GN7V-56609, Root_GN7V-57634, Root_GN7V-62995, Nodule_GN7V-57634

Subsystem: Glycolysis / Gluconeogenesis rn00030 Pentose phosphate pathway rn01100 Metabolic pathways rn01110 Biosynthesis of secondary metabolites rn01120 Microbial metabolism in diverse environments MODULE M00004 Pentose phosphate pathway (Pentose phosphate cycle)